KBase model GCF_000092505.1: Carbon fixation in photosynthetic organisms
Organism: Leuconostoc kimchii IMSNU 11154
3 reactions and 4 genes.
The model file names no subsystems; reactions are grouped by the subsystem or pathway that their identifiers have in BiGG, VMH, KEGG or MetaCyc, so a group may be only a fragment of its pathway.

- Sedoheptulose 1,7-bisphosphate <-> Glycerone-phosphate + D-Erythrose4-phosphate in the cytosol. Sedoheptulose 1,7-bisphosphate D-glyceraldehyde-3-phosphate-lyase (EC 4.1.2.-, 4.1.2.13), encoded by LKI_RS03540. KEGG R01829.
- D-fructose-6-phosphate + Glyceraldehyde3-phosphate <-> D-Xylulose5-phosphate + D-Erythrose4-phosphate in the cytosol. D-Fructose 6-phosphate:D-glyceraldehyde-3-phosphate glycolaldehyde transferase (EC 2.2.1.1), encoded by LKI_RS10230. KEGG R01067.
- Phosphate + D-fructose-6-phosphate -> H2O + Acetylphosphate + D-Erythrose4-phosphate in the cytosol. D-fructose-6-phosphate D-erythrose-4-phosphate-lyase (adding phosphate; acetyl-phosphate-forming) (EC 4.1.2.22), encoded by LKI_RS04755 and LKI_RS09245. KEGG R00761.